AGORA 1.03 Anaerostipes sp. 3_2_56FAA: Tyrosine metabolism
Organism: Anaerostipes sp. 3_2_56FAA
3 reactions and 2 genes.

- NAD+ + Prephenate → 3-(4-hydroxyphenyl)pyruvate + CO2 + NADH in the cytosol. prephenate dehydrogenase (EC 1.3.1.12), encoded by 665937.3.peg.829.
- 2-Oxoglutarate + L-tyrosine ⇌ 3-(4-hydroxyphenyl)pyruvate + L-glutamate(1-) in the cytosol. Tyrosine Transaminase (EC 2.6.1.1, 2.6.1.5, 2.6.1.57), encoded by 665937.3.peg.2689.
- NADP+ + Prephenate → 3-(4-hydroxyphenyl)pyruvate + CO2 + NADPH in the cytosol. PrephenateNADP+ oxidoreductase(decarboxylating) (EC 1.3.1.13), encoded by 665937.3.peg.829.